Amino Acid Metabolism in an organism or community that the file does not name
Subsystem of SRR9220536.asm1 (Gibbons-Lab/2021_microbiome_course_data), a genome-scale metabolic model of an organism or community that the file does not name. It holds 44 reactions and 20 genes.
The model file names no subsystems; reactions are grouped by the subsystem or pathway that their identifiers have in BiGG, VMH, KEGG or MetaCyc, so a group may be only a fragment of its pathway.

1. 2 methylbutanal dehydrogenase acid forming
   2 methylbutyraldehyde + H2O + NAD+ ⇌ 2 methyl butanoic acid + 2 H+ + NADH  (cytosol)

2. Acetolactate synthase, EC 2.2.1.6
   (S)-2-Acetolactate + Thiamine diphosphate ⇌ Hydroxy ethyl Thiamin diphosphate + Pyruvate  (cytosol)
   Genes: k141_177_76

3. O3-Acetyl-L-serine acetate-lyase (adding hydrogen sulfide)
   O-Acetyl-L-serine + Reduced thioredoxin + Thiosulfate → Acetate + L-Cysteine + Sulfite + Oxidized thioredoxin + H+  (cytosol)
   Genes: k141_169_85

4. Aspartate transaminase
   2-Oxoglutarate + L-Cysteine → L-Glutamate + Mercaptopyruvate  (cytosol)
   Genes: k141_169_185

5. Aminopeptidase
   Ala L glu L + H2O ⇌ L-Alanine + L-Glutamate  (cytosol)
   Genes: k141_169_104

6. L-alanine dehydrogenase, EC 1.4.1.1
   L-Alanine + H2O + NAD+ → H+ + NADH + Ammonium + Pyruvate  (cytosol)
   Genes: k141_24_9

7. Aminopeptidase
   Ala-Gln + H2O ⇌ L-Alanine + L-Glutamine  (cytosol)
   Genes: k141_169_104

8. Aminopeptidase
   Ala L asp L + H2O ⇌ L-Alanine + L-Aspartate  (cytosol)
   Genes: k141_169_104

9. Aminopeptidase
   H2O + H+ + Met L ala L C8H16N2O3S ⇌ L-Alanine + L-Methionine  (cytosol)
   Genes: k141_169_104

10. Aminopeptidase
   Ala-L-Thr-L + H2O ⇌ L-Alanine + L-Threonine  (cytosol)
   Genes: k141_169_104

11. Aminopeptidase
   L-alanylglycine + H2O ⇌ L-Alanine + Glycine  (cytosol)
   Genes: k141_169_104

12. Aminopeptidase
   Ala-Leu + H2O ⇌ L-Alanine + L-Leucine  (cytosol)
   Genes: k141_169_104

13. Aminopeptidase
   Ala-His + H2O ⇌ L-Alanine + L-Histidine  (cytosol)
   Genes: k141_169_104

14. Gly-Leu aminopeptidase
   Gly-Leu + H2O ⇌ Glycine + L-Leucine + H+  (cytosol)
   Genes: k141_169_104

15. Aminopeptidase
   Gly asn L + H2O ⇌ L-Asparagine + Glycine  (cytosol)
   Genes: k141_169_104

16. Aminopeptidase
   Gly asp L + H2O ⇌ L-Aspartate + Glycine  (cytosol)
   Genes: k141_169_104

17. Aminopeptidase
   Gly-Gln + H2O ⇌ L-Glutamine + Glycine  (cytosol)
   Genes: k141_169_104

18. Carbamoyl-phosphate synthase (glutamine-hydrolysing)
   2 ATP + L-Glutamine + H2O + Bicarbonate → 2 ADP + Carbamoyl phosphate + L-Glutamate + 2 H+ + Phosphate  (cytosol)
   Genes: k141_105_198 and k141_105_199

19. Ornithine carbamoyltransferase
   Carbamoyl phosphate + Ornithine ⇌ L-Citrulline + H+ + Phosphate  (cytosol)
   Genes: k141_38_20

20. Aminopeptidase
   Gly glu L + H2O ⇌ L-Glutamate + Glycine  (cytosol)
   Genes: k141_169_104

21. Aminopeptidase
   Gly-Met + H2O ⇌ Glycine + L-Methionine  (cytosol)
   Genes: k141_169_104

22. Gly-Cys aminopeptidase
   Gly-Cys + H2O ⇌ L-Cysteine + Glycine + H+  (cytosol)
   Genes: k141_169_104

23. Gly-Phe aminopeptidase
   Gly-Phe + H2O ⇌ Glycine + L-Phenylalanine + H+  (cytosol)
   Genes: k141_169_104

24. Gly-Try aminopeptidase
   Gly-Tyr + H2O ⇌ Glycine + L-Tyrosine + H+  (cytosol)
   Genes: k141_169_104

25. Threonine phosphotransferase
   O-Phospho-L-serine + L-Threonine → L-Serine + L-Threonine O-3-phosphate  (cytosol)
   Genes: k141_52_158

26. Aminopeptidase
   Gly pro L C7H12N2O3 + H2O → Glycine + H+ + L-Proline  (cytosol)
   Genes: k141_169_104

27. Proline oxidase (L-proline, NADP), EC 1.5.1.2
   NADP+ + L-Proline → 1-Pyrroline-5-carboxylate + 2 H+ + NADPH  (cytosol)
   Genes: k141_178_62

28. Aminopeptidase
   H2O + Proline-histidine-glutamine tripeptide → L-Glutamate + L-Histidine + L-Proline  (cytosol)
   Genes: k141_169_104

29. Aminopeptidase
   H2O + Lysine-glutamine-glycine tripeptide → L-Glutamate + Glycine + L-Lysine  (cytosol)
   Genes: k141_169_104

30. Aminopeptidase
   Glycine-glycine-glutamine tripeptide + H2O → L-Glutamine + 2 Glycine  (cytosol)
   Genes: k141_169_104

31. Aminopeptidase
   H2O + Serine-glutamine-glycine tripeptide → L-Glutamate + Glycine + L-Serine  (cytosol)
   Genes: k141_169_104

32. Aspartate-semialdehyde dehydrogenase
   4-Phospho-L-aspartate + NADPH + H+ ⇌ L-Aspartate 4-semialdehyde + NADP+ + Phosphate  (cytosol)
   Genes: k141_169_156

33. Cystathionine gamma-lyase
   O-Acetyl-L-serine + L-Homocysteine → Acetate + L-Cystathionine + H+  (cytosol)
   Genes: k141_172_108

34. 3-dehydroquinate synthase
   2-Dehydro-3-deoxy-D-arabino-heptonate 7-phosphate → 3-Dehydroquinate + Phosphate  (cytosol)
   Genes: k141_52_168

35. Homocitrate synthase
   Acetyl-CoA + 2-Oxoglutarate + H2O + 2 H+ → CoA + 2 Hydroxybutane 1 2 4 tricarboxylate C7H7O7  (cytosol)
   Genes: k141_105_241

36. L-Histidinol NAD oxidoreductase
   L-Histidinol + NAD+ → H+ + L-Histidinal + NADH  (cytosol)
   Genes: k141_31_19

37. L-Histidinal NAD oxidoreductase
   H2O + L-Histidinal + NAD+ → 2 H+ + L-Histidine + NADH  (cytosol)
   Genes: k141_31_19

38. 5-methyltetrahydropteroyltriglutamate methyltransferase
   S-Adenosyl-L-homocysteine + H+ + 5 Methyltetrahydropteroyltri L glutamate C25H36N8O12 ⇌ S-Adenosyl-L-methionine + Tetrahydropteroyltri L glutamate C24H34N8O12  (cytosol)
   Genes: k141_177_20

39. Phosphoribosyl-ATP pyrophosphatase
   H2O + 1-(5-Phosphoribosyl)-ATP → Diphosphate + 1-(5-Phosphoribosyl)-AMP + H+  (cytosol)
   Genes: k141_31_25

40. 3-phosphoshikimate 1-carboxyvinyltransferase
   Phosphoenolpyruvate + Shikimate 5-phosphate ⇌ 5-O-(1-Carboxyvinyl)-3-phosphoshikimate + Phosphate  (cytosol)
   Genes: k141_208_110

41. 2 oxobutanoyl coa phosphotransacetylation
   2-Methylbutanoyl-CoA + Phosphate → 2 methylbutanoyl p + CoA  (cytosol)
   Genes: k141_169_178

42. 2 methylbutanoyl p acyl kinase
   2 methylbutanoyl p + ADP → 2 methyl butanoic acid + ATP  (cytosol)
   Genes: k141_169_179

43. PUTA3, EC 1.2.1.88, 1.5.1.12
   L-Glutamate 5-semialdehyde + H2O + NAD+ → L-Glutamate + 2 H+ + NADH  (cytosol)
   Genes: k141_178_62

44. Phosphoserine:homoserine phosphotransferase
   L-Homoserine + O-Phospho-L-serine → O-Phospho-L-homoserine + L-Serine  (cytosol)
   Genes: k141_52_158